# Cardiolipin Biosynthesis CL(16:1(9Z)/20:2(11Z,14Z)/18:2(9Z,12Z)/18:1(9Z)) (SMP0210654)

Organism: Homo sapiens
Category: Metabolite Pathway / Metabolic

## Description
Cardiolipin (CL) is an important component of the inner mitochondrial membrane where it constitutes about 20% of the total lipid composition. It is essential for the optimal function of numerous enzymes that are involved in mitochondrial energy metabolism (Wikipedia). Cardiolipin biosynthesis occurs mainly in the mitochondria, but there also exists an alternative synthesis route for CDP-diacylglycerol that takes place in the endoplasmic reticulum. This second route may supplement this pathway. All membrane-localized enzymes are coloured dark green in the image. First, dihydroxyacetone phosphate (or glycerone phosphate) from glycolysis is used by the cytosolic enzyme glycerol-3-phosphate dehydrogenase [NAD(+)] to synthesize sn-glycerol 3-phosphate. Second, the mitochondrial outer membrane enzyme glycerol-3-phosphate acyltransferase esterifies an acyl-group to the sn-1 position of sn-glycerol 3-phosphate to form 1-acyl-sn-glycerol 3-phosphate (lysophosphatidic acid or LPA). Third, the enzyme 1-acyl-sn-glycerol-3-phosphate acyltransferase converts LPA into phosphatidic acid (PA or 1,2-diacyl-sn-glycerol 3-phosphate) by esterifying an acyl-group to the sn-2 position of the glycerol backbone. PA is then transferred to the inner mitochondrial membrane to continue cardiolipin synthesis. Fourth, magnesium-dependent phosphatidate cytidylyltransferase catalyzes the conversion of PA into CDP-diacylglycerol. Fifth, CDP-diacylglycerol--glycerol-3-phosphate 3-phosphatidyltransferase synthesizes phosphatidylglycerophosphate (PGP). Sixth, phosphatidylglycerophosphatase and protein-tyrosine phosphatase dephosphorylates PGP to form phosphatidylglycerol (PG). Last, cardiolipin synthase catalyzes the synthesis of cardiolipin by transferring a phosphatidyl group from a second CDP-diacylglycerol to PG. It requires a divalent metal cation cofactor.

## Proteins
Glycerol-3-phosphate dehydrogenase [NAD(+)], cytoplasmic (GPD1, P21695); 1-Acyl-sn-glycerol-3-phosphate acyltransferase epsilon (AGPAT5, Q9NUQ2); Phosphatidate cytidylyltransferase 2 (CDS2, O95674); CDP-diacylglycerol--glycerol-3-phosphate 3-phosphatidyltransferase, mitochondrial (PGS1, Q32NB8); Phosphatidylglycerophosphatase and protein-tyrosine phosphatase 1 (PTPMT1, Q8WUK0); Cardiolipin synthase (CRLS1, Q9UJA2); Glycerol-3-phosphate acyltransferase

## Genes in the diagram
GPAM

## Metabolites
CDP-DG(18:2(9Z,12Z)/18:1(9Z)); Coenzyme A; Cytidine monophosphate; Cytidine triphosphate; Dihydroxyacetone phosphate; Eicosadienoyl-CoA; Glycerol 3-phosphate; Hydrogen Ion; LysoPA(16:1(9Z)/0:0); NAD; NADH; PA(16:1(9Z)/20:2(11Z,14Z)); PG(16:0/16:0); Phosphate; Pyrophosphate; Water

## Reactions among these elements
1. Dihydroxyacetone phosphate + NADH => Glycerol 3-phosphate + NAD; catalyst: Glycerol-3-phosphate dehydrogenase [NAD(+)], cytoplasmic (GPD1)
2. LysoPA(16:1(9Z)/0:0) + Eicosadienoyl-CoA => Coenzyme A + PA(16:1(9Z)/20:2(11Z,14Z)); catalyst: 1-Acyl-sn-glycerol-3-phosphate acyltransferase epsilon

## References
PMID 16678169, PMID 21173190, PMID 22409430, PMID 16460752, PMID 24549054, PMID 7772607, PMID 14702039, PMID 17974005